Transport, Peroxisomal in Saccharomyces cerevisiae S288C
Subsystem of The Consensus Genome-Scale Metabolic Model of Yeast (kaistsystemsbiology/MEResource), a genome-scale metabolic model of Saccharomyces cerevisiae S288C. It holds 33 reactions and 3 genes.
The model file names no subsystems; reactions are grouped by the subsystem or pathway that their identifiers have in BiGG, VMH, KEGG or MetaCyc, so a group may be only a fragment of its pathway.

reaction | equation | compartment | EC | gene rule | PMID
ATPtp_H: ADP/ATP transporter | ADP [peroxisome] + ATP [cytoplasm] + H+ [peroxisome] => ADP [cytoplasm] + ATP [peroxisome] + H+ [cytoplasm] | several | - | ANT1 [YPR128C] | -
ATP2tp_H: AMP/ATP transporter | AMP [peroxisome] + ATP [cytoplasm] + H+ [peroxisome] => AMP [cytoplasm] + ATP [peroxisome] + H+ [cytoplasm] | several | - | ANT1 [YPR128C] | -
FA160COAabcp_1: fatty acyl-CoA transport via ABC system (C16:0) | ATP [cytoplasm] + H2O [cytoplasm] + palmitoyl-CoA [cytoplasm] => ADP [cytoplasm] + H+ [cytoplasm] + palmitoyl-CoA [peroxisome] + phosphate [cytoplasm] | several | - | PXA2 [YKL188C] and PXA1 [YPL147W] | 17010456
STCOATxc: fatty acyl-CoA transport via ABC system (C18:0) | ATP [cytoplasm] + H2O [cytoplasm] + stearoyl-CoA [cytoplasm] => ADP [cytoplasm] + H+ [cytoplasm] + phosphate [cytoplasm] + stearoyl-CoA [peroxisome] | several | - | PXA2 [YKL188C] and PXA1 [YPL147W] | 17010456
DOCOSCOAtxc: fatty acyl-CoA transport via ABC system (C22:0) | ATP [cytoplasm] + H2O [cytoplasm] + docosanoyl-CoA [cytoplasm] => ADP [cytoplasm] + H+ [cytoplasm] + phosphate [cytoplasm] + docosanoyl-CoA [peroxisome] | several | - | PXA2 [YKL188C] and PXA1 [YPL147W] | 17010456
LGNCCOAtcx_1: fatty acyl-CoA transport via ABC system (C24:0) | ATP [cytoplasm] + H2O [cytoplasm] + tetracosanoyl-CoA [cytoplasm] => ADP [cytoplasm] + H+ [cytoplasm] + phosphate [cytoplasm] + tetracosanoyl-CoA [peroxisome] | several | - | PXA2 [YKL188C] and PXA1 [YPL147W] | 17010456
4H2OGLTtp: 4-hydroxy-2-oxoglutarate transport | 4-hydroxy-2-oxoglutarate [cytoplasm] <=> 4-hydroxy-2-oxoglutarate [peroxisome] | several | - | - | -
ACRNtp: acetylcarnitine transport | O-acetylcarnitine [peroxisome] => O-acetylcarnitine [cytoplasm] | several | - | - | -
AKGtp: AKG transporter, peroxisome | 2-oxoglutarate [cytoplasm] <=> 2-oxoglutarate [peroxisome] | several | - | - | -
ASPGLUtp: aspartate-glutamate transporter | L-aspartate [cytoplasm] + L-glutamate [peroxisome] <=> L-aspartate [peroxisome] + L-glutamate [cytoplasm] | several | - | - | -
CRNtp: carnitine transport | (R)-carnitine [cytoplasm] => (R)-carnitine [peroxisome] | several | - | - | -
CRNCARtp: carnitine-acetylcarnitine carrier | (R)-carnitine [cytoplasm] + O-acetylcarnitine [peroxisome] => (R)-carnitine [peroxisome] + O-acetylcarnitine [cytoplasm] | several | - | - | -
CO2tp: CO2 transport | carbon dioxide [cytoplasm] <=> carbon dioxide [peroxisome] | several | - | - | -
COAtp: coenzyme A transport | coenzyme A [peroxisome] <=> coenzyme A [cytoplasm] | several | - | - | -
PPItx: diphosphate transport | diphosphate [cytoplasm] <=> diphosphate [peroxisome] | several | - | - | -
FA100tp: fatty acid transport | decanoate [cytoplasm] <=> decanoate [peroxisome] | several | - | - | -
FA120tp: fatty acid transport | laurate [cytoplasm] <=> laurate [peroxisome] | several | - | PXA2 [YKL188C] and PXA1 [YPL147W] | -
FA140tp: fatty acid transport | myristate [cytoplasm] <=> myristate [peroxisome] | several | - | PXA2 [YKL188C] and PXA1 [YPL147W] | -
FA160tp: fatty acid transport | palmitate [cytoplasm] <=> palmitate [peroxisome] | several | - | PXA2 [YKL188C] and PXA1 [YPL147W] | -
FA161tp: fatty acid transport | palmitoleate [cytoplasm] <=> palmitoleate [peroxisome] | several | - | - | -
FA80tp: fatty acid transport | octanoate [cytoplasm] <=> octanoate [peroxisome] | several | - | - | -
GLXtp: glyoxylate transport | glyoxylate [cytoplasm] <=> glyoxylate [peroxisome] | several | - | - | -
Htx: H+ diffusion | H+ [cytoplasm] <=> H+ [peroxisome] | several | - | - | -
E4HGLUtp: L-erythro-4-hydroxyglutamate transport | erythro-4-hydroxy-L-glutamic acid [cytoplasm] <=> erythro-4-hydroxy-L-glutamic acid [peroxisome] | several | - | - | -
O2tp: O2 transport | oxygen [cytoplasm] <=> oxygen [peroxisome] | several | - | - | -
TRDOXtp: oxidized thioredoxin transport | TRX1 disulphide [cytoplasm] <=> TRX1 disulphide [peroxisome] | several | - | - | -
TRDRDtp: reduced thioredoxin transport | TRX1 [cytoplasm] <=> TRX1 [peroxisome] | several | - | - | -
H2Otp: water diffusion | H2O [cytoplasm] <=> H2O [peroxisome] | several | - | - | -
HXAt2: hexanoate (n-C6:0) transport, cytoplasm-peroxisome | hexanoate [cytoplasm] <=> hexanoate [peroxisome] | several | - | - | -
r2499: propionyl-CoA transport | ATP [cytoplasm] + H2O [cytoplasm] + propionyl-CoA [cytoplasm] => ADP [mitochondrion] + H+ [mitochondrion] + phosphate [mitochondrion] + propionyl-CoA [mitochondrion] | several | - | - | -
CITtcp: citrate/isocitrate antiport | citrate [cytoplasm] + isocitrate [peroxisome] <=> citrate [peroxisome] + isocitrate [cytoplasm] | several | - | - | -
CITtap: citrate/malate antiport | (S)-malate [cytoplasm] + citrate [peroxisome] <=> (S)-malate [peroxisome] + citrate [cytoplasm] | several | - | - | -
MALOAAtp: malate/oxaloacetate shuttle | (S)-malate [peroxisome] + oxaloacetate [cytoplasm] <=> (S)-malate [cytoplasm] + oxaloacetate [peroxisome] | several | - | - | -